Pathway: Base excision repair - Nocardia farcinica NCTC11134
KEGG pathway nfr03410
Organism: Nocardia farcinica NCTC11134 (Prokaryotes > Bacteria > Actinomycetota > Nocardia)
Genes are placed on KEGG's reference pathway by orthology. The organism may not use every step.
Only part of this genome's gene assignments is listed here.
Class: Genetic Information Processing > Replication and repair

## Genes
exoA (ERS450000_03185): Exodeoxyribonuclease [K01142; EC 3.1.11.2]
xthA (ERS450000_04578): Exodeoxyribonuclease III [K01142; EC 3.1.11.2]
nfo (ERS450000_05259): Probable endonuclease 4 [K01151; EC 3.1.21.2]
tag (ERS450000_05207): DNA-3-methyladenine glycosylase 1 [K01246; EC 3.2.2.20]
ligA_1 (ERS450000_01197): DNA ligase [K01972; EC 6.5.1.2]
ligA_2 (ERS450000_05645): DNA ligase [K01972; EC 6.5.1.2]
polA_2 (ERS450000_02237): DNA polymerase I [K02335; EC 2.7.7.7]
mutY (ERS450000_03807): A/G-specific adenine glycosylase [K03575; EC 3.2.2.31]
ung (ERS450000_05715): Uracil-DNA glycosylase [K03648; EC 3.2.2.27]
mug (ERS450000_01253): G/U mismatch-specific DNA glycosylase [K03649; EC 3.2.2.28]
ERS450000_02120: 3-methyladenine DNA glycosylase [K03652; EC 3.2.2.21]
alkA_2 (ERS450000_06112): DNA-3-methyladenine glycosylase [K03660; EC 3.2.2.-, 4.2.99.18]
mutM_1 (ERS450000_02781): Formamidopyrimidine-DNA glycosylase [K05522; EC 3.2.2.-, 4.2.99.18]
nei (ERS450000_03139): DNA glycosylase/AP lyase Nei [K05522; EC 3.2.2.-, 4.2.99.18]
mutM_2 (ERS450000_04878): Formamidopyrimidine-DNA glycosylase [K10563; EC 3.2.2.23, 4.2.99.18]
mutM_3 (ERS450000_05732): Formamidopyrimidine-DNA glycosylase [K10563; EC 3.2.2.23, 4.2.99.18]
pdg (ERS450000_03900): UV-endonuclease [K10773; EC 3.2.2.-, 4.2.99.18]
alkA_1 (ERS450000_05125): DNA-3-methyladenine glycosylase 2 [K13529; EC 3.2.2.21]
ERS450000_01368: uracil-DNA glycosylase family domain [K21929; EC 3.2.2.27]
ERS450000_01742: uracil-DNA glycosylase%2C family 4 [K21929; EC 3.2.2.27]
